Lactobacillus sakei subsp sakei DSM 20017 JCM 1157 (complicatedZ/CGP): Thiamine metabolism
Organism: an organism or community that the file does not name
7 reactions and 9 genes.

- ATP + L-cysteine + 1-deoxy-D-xylulose 5-phosphate + L-tyrosine → 4-Hydroxy-benzyl alcohol + 4-Methyl-5-(2-phosphoethyl)-thiazole + L-alanine + AMP + Carbon dioxide + Water + proton + Diphosphate in the cytosol. thiazole phosphate synthesis, encoded by unknown genes and (LEUCM_RS07945 or LEUCM_RS08200) and unknown genes.
- 2-Methyl-4-amino-5-hydroxymethylpyrimidine diphosphate + 4-Methyl-5-(2-phosphoethyl)-thiazole + proton → Diphosphate + Thiamin monophosphate in the cytosol. thiamine-phosphate diphosphorylase (EC 2.5.1.3), encoded by LEUCM_RS02500.
- ATP + Thiamin → AMP + proton + Thiamine diphosphate in the cytosol. Thiamin Pyrophosphokinase (Ec 2.7.6.2), encoded by LEUCM_RS08715.
- Water + Thiamin → 4-Amino-5-hydroxymethyl-2-methylpyrimidine + 4-Methyl-5-(2-hydroxyethyl)-thiazole + proton in the cytosol. thiaminase (EC 3.5.99.2), encoded by LEUCM_RS06710.
- 4-Amino-5-hydroxymethyl-2-methylpyrimidine + ATP → 4-Amino-2-methyl-5-phosphomethylpyrimidine + ADP + proton in the cytosol. hydroxymethylpyrimidine kinase (ATP) (EC 2.7.1.49), encoded by LEUCM_RS05540 or LEUCM_RS02495 or LEUCM_RS07260.
- 4-Amino-2-methyl-5-phosphomethylpyrimidine + ATP → 2-Methyl-4-amino-5-hydroxymethylpyrimidine diphosphate + ADP in the cytosol. phosphomethylpyrimidine kinase (EC 2.7.4.7), encoded by LEUCM_RS07260 or LEUCM_RS02495 or LEUCM_RS05540.
- 4-Methyl-5-(2-hydroxyethyl)-thiazole + ATP → 4-Methyl-5-(2-phosphoethyl)-thiazole + ADP + proton in the cytosol. hydroxyethylthiazole kinase (EC 2.7.1.50), encoded by LEUCM_RS02490.